Inositol phosphate metabolism - Klebsiella oxytoca CAV1374
KEGG pathway koc00562
Organism: Klebsiella oxytoca CAV1374 (Prokaryotes > Bacteria > Enterobacteria > Klebsiella)
Derived from the reference map by orthology, which does not show that the pathway is active here.
Class: Metabolism > Carbohydrate metabolism

Reactions
* 1D-myo-Inositol 3-phosphate => myo-Inositol. 1D-myo-Inositol 3-phosphate + H2O <=> myo-Inositol + Orthophosphate (R01187, EC 3.1.3.25). Catalysed by myo-inositol-1(or 4)-monophosphatase: AB185_14590, AB185_28140.
* Inositol 1-phosphate => myo-Inositol. Inositol 1-phosphate + H2O <=> myo-Inositol + Orthophosphate (R01185, EC 3.1.3.25). Catalysed by myo-inositol-1(or 4)-monophosphatase: AB185_14590, AB185_28140.
* myo-Inositol <=> 2,4,6/3,5-Pentahydroxycyclohexanone. myo-Inositol + NAD+ <=> 2,4,6/3,5-Pentahydroxycyclohexanone + NADH + H+ (R01183, EC 1.1.1.18). Catalysed by myo-inositol 2-dehydrogenase / D-chiro-inositol 1-dehydrogenase: AB185_28790, AB185_33185.
* 2,4,6/3,5-Pentahydroxycyclohexanone <=> 3D-3,5/4-Trihydroxycyclohexane-1,2-dione. 2,4,6/3,5-Pentahydroxycyclohexanone <=> 3D-3,5/4-Trihydroxycyclohexane-1,2-dione + H2O (R02782, EC 4.2.1.44). Catalysed by inosose dehydratase: AB185_33175, AB185_22555.
* 3D-3,5/4-Trihydroxycyclohexane-1,2-dione => 5-Deoxy-D-glucuronate. 3D-3,5/4-Trihydroxycyclohexane-1,2-dione + H2O <=> 5-Deoxy-D-glucuronate (R08603, EC 3.7.1.22). Catalysed by 3D-(3,5/4)-trihydroxycyclohexane-1,2-dione acylhydrolase (decyclizing): AB185_33190.
* 5-Deoxy-D-glucuronate <=> 2-Deoxy-5-keto-D-gluconic acid (R08503, EC 5.3.1.30). Catalysed by 5-deoxy-glucuronate isomerase: AB185_33210.
* 2-Deoxy-5-keto-D-gluconic acid => 2-Deoxy-5-keto-D-gluconic acid 6-phosphate. 2-Deoxy-5-keto-D-gluconic acid + ATP <=> 2-Deoxy-5-keto-D-gluconic acid 6-phosphate + ADP (R05661, EC 2.7.1.92). Catalysed by 5-dehydro-2-deoxygluconokinase: AB185_33195.
* 3-Oxopropanoate => Acetyl-CoA. 3-Oxopropanoate + CoA + NAD+ <=> Acetyl-CoA + CO2 + NADH + H+ (R00705, EC 1.2.1.18, 1.2.1.27). Catalysed by malonate-semialdehyde dehydrogenase (acetylating) / methylmalonate-semialdehyde dehydrogenase: AB185_33215, AB185_33420.
* 3-Oxopropanoate => Acetyl-CoA. 3-Oxopropanoate + CoA + NADP+ <=> Acetyl-CoA + CO2 + NADPH + H+ (R00706, EC 1.2.1.18). Catalysed by malonate-semialdehyde dehydrogenase (acetylating) / methylmalonate-semialdehyde dehydrogenase: AB185_33215, AB185_33420.
* Glycerone phosphate => D-Glyceraldehyde 3-phosphate. D-Glyceraldehyde 3-phosphate <=> Glycerone phosphate (R01015, EC 5.3.1.1). Catalysed by triosephosphate isomerase (TIM): AB185_07830.
* myo-Inositol 4-phosphate => myo-Inositol. myo-Inositol 4-phosphate + H2O <=> myo-Inositol + Orthophosphate (R01186, EC 3.1.3.25). Catalysed by myo-inositol-1(or 4)-monophosphatase: AB185_14590, AB185_28140.
* 1D-chiro-Inositol <=> 1-Keto-D-chiro-inositol. 1D-chiro-Inositol + NAD+ <=> 1-Keto-D-chiro-inositol + NADH + H+ (R09951, EC 1.1.1.369). Catalysed by myo-inositol 2-dehydrogenase / D-chiro-inositol 1-dehydrogenase: AB185_28790, AB185_33185.
* 1-Keto-D-chiro-inositol <=> 2,4,6/3,5-Pentahydroxycyclohexanone (R09952, EC 5.3.99.11). Catalysed by 2-keto-myo-inositol isomerase: AB185_33220.
